Model Exported from COBRA Toolbox (hongzhonglu/yeast_GEM_multi_omics_analysis): Citrate cycle (TCA cycle)
Organism: Saccharomyces cerevisiae S288C
15 reactions and 20 genes.

reaction | equation | compartment | EC | gene rule | PMID
r_0303: citrate to cis-aconitate(3-), cytoplasmic | citrate ⇌ cis-aconitate + H2O | cytoplasm | - | ACO1 [YLR304C] | -
r_2305: cis-aconitate(3-) to isocitrate | cis-aconitate + H2O ⇌ isocitrate | cytoplasm | - | ACO1 [YLR304C] | -
r_0452: fumarase, cytoplasmic | fumarate + H2O ⇌ (S)-malate | cytoplasm | - | FUM1 [YPL262W] | -
r_0714: malate dehydrogenase, cytoplasmic | (S)-malate + NAD ⇌ H+ + NADH + oxaloacetate | cytoplasm | - | MDH2 [YOL126C] | -
r_0280: cis-aconitate(3-) to isocitrate | cis-aconitate + H2O ⇌ isocitrate | cytoplasm | - | ACO1 [YLR304C] | -
r_0658: isocitrate dehydrogenase (NAD+) | isocitrate + NAD → 2-oxoglutarate + CO2 + NADH | cytoplasm | - | IDH1 [YNL037C] and IDH2 [YOR136W] | -
r_0832: oxoglutarate dehydrogenase (lipoamide) | 2-oxoglutarate + H+ + lipoamide → CO2 + S(8)-succinyldihydrolipoamide | cytoplasm | - | (KGD2 [YDR148C] and LPD1 [YFL018C] and KGD1 [YIL125W] and KGD4 [YFR049W]) or (KGD2 [YDR148C] and LPD1 [YFL018C] and KGD1 [YIL125W]) | -
r_0831: oxoglutarate dehydrogenase (dihydrolipoamide S-succinyltransferase) | CoA + S(8)-succinyldihydrolipoamide → dihydrolipoamide + succinyl-CoA | cytoplasm | - | (KGD2 [YDR148C] and LPD1 [YFL018C] and KGD1 [YIL125W] and KGD4 [YFR049W]) or (KGD2 [YDR148C] and LPD1 [YFL018C] and KGD1 [YIL125W]) | -
r_2131: isocitrate dehydrogenase | isocitrate + NADP(+) → 2-oxoglutarate + CO2 + NADPH | cytoplasm | - | IDP1 [YDL066W] | -
r_0300: citrate synthase | acetyl-CoA + H2O + oxaloacetate → citrate + CoA + H+ | cytoplasm | - | CIT1 [YNR001C] or CIT3 [YPR001W] | -
r_0302: citrate to cis-aconitate(3-) | citrate ⇌ cis-aconitate + H2O | cytoplasm | - | ACO1 [YLR304C] | -
r_0451: fumarase | fumarate + H2O ⇌ (S)-malate | cytoplasm | - | FUM1 [YPL262W] | -
r_0713: malate dehydrogenase | (S)-malate + NAD ⇌ H+ + NADH + oxaloacetate | cytoplasm | - | MDH1 [YKL085W] | -
r_0454: fumarate reductase | FADH2 + fumarate ⇌ FAD + H+ + succinate | cytoplasm | - | FRD1 [YEL047C] | -
r_1021: succinate dehydrogenase (ubiquinone-6) | succinate + ubiquinone-6 ⇌ fumarate + ubiquinol-6 | cytoplasm | - | (SDH4 [YDR178W] and SDH9 [YJL045W] and SDH3 [YKL141W] and SDH2 [YLL041C]) or (SDH4 [YDR178W] and SDH3 [YKL141W] and SDH1 [YKL148C] and SDH2 [YLL041C]) or (SHH4 [YLR164W] and SDH9 [YJL045W] and SDH3 [YKL141W] and SDH2 [YLL041C]) | -